Pyruvate metabolism in Rickettsia rickettsii str. Colombia
Subsystem of Path2Models BMID000000140691, a genome-scale metabolic model of Rickettsia rickettsii str. Colombia. It holds 14 reactions and 16 genes.
The model assigns no subsystems; reactions are grouped by the KEGG pathway of their KEGG reaction, so a group may be only a fragment of its pathway. Arrows are two-way because the pipeline did not curate directions.

1. Succinate:ubiquinone oxidoreductase (MNXR35686_i), EC 1.3.5.1
   succinate(2-) + Ubiquinone <-> Ubiquinol + fumarate(2-)  (intracellular)
   Genes: RPL_00425 or RPL_00955 or RPL_00960 or RPL_00965

2. (S)-malate hydro-lyase (fumarate-forming) (MNXR2338_i), EC 4.2.1.2
   H2O + fumarate(2-) <-> (S)-malate  (intracellular)
   Genes: RPL_05630

3. (S)-malate:NAD+ oxidoreductase (MNXR3464_i), EC 1.1.1.299, 1.1.1.37, 1.1.1.38
   H(+) + NADH(2-) + oxaloacetate <-> NAD(+) + (S)-malate  (intracellular)
   Genes: RPL_02920

4. (S)-Malate:NADP+ oxidoreductase(oxaloacetate-decarboxylating) (MNXR3471_i), EC 1.1.1.38, 1.1.1.39, 1.1.1.40, 4.1.1.3
   CO(2) + pyruvate + NADPH <-> NADP(+) + (S)-malate  (intracellular)
   Genes: RPL_02845

5. (S)-malate:NAD+ oxidoreductase (decarboxylating) (MNXR3470_i), EC 1.1.1.38, 1.1.1.39, 1.1.1.40, 4.1.1.3
   NAD(+) + (S)-malate <-> NADH(2-) + CO(2) + pyruvate  (intracellular)
   Genes: RPL_02845

6. pyruvate:thiamin diphosphate acetaldehydetransferase (decarboxylating) (MNXR59103_i), EC 1.2.4.1, 2.2.1.6, 4.1.1.1
   H(+) + H(+) + pyruvate + Thiamine diphosphate <-> CO(2) + 2-Hydroxyethyl-ThPP  (intracellular)
   Genes: RPL_01955 or RPL_01960 or RPL_03910 or RPL_04305 or RPL_06815

7. R03270 (MNXR59470_i), EC 1.2.4.1
   H(+) + [Dihydrolipoyllysine-residue acetyltransferase] S-acetyldihydrolipoyllysine + Thiamine diphosphate <-> 2-Hydroxyethyl-ThPP + Enzyme N6-(lipoyl)lysine  (intracellular)
   Genes: RPL_01955 or RPL_01960 or RPL_03910 or RPL_04305 or RPL_06815

8. enzyme N6-(dihydrolipoyl)lysine:NAD+ oxidoreductase (MNXR60456_i), EC 1.8.1.4
   H(+) + NADH(2-) + Enzyme N6-(lipoyl)lysine <-> dihydrolipoylprotein + NAD(+)  (intracellular)
   Genes: RPL_04305 or RPL_06815 or RPL_01280 or RPL_01290 or RPL_01955 or RPL_01960 or RPL_03910

9. acetyl-CoA:enzyme N6-(dihydrolipoyl)lysine S-acetyltransferase (MNXR15075_i), EC 2.3.1.12
   dihydrolipoylprotein + acetyl-CoA(4-) <-> CoA + [Dihydrolipoyllysine-residue acetyltransferase] S-acetyldihydrolipoyllysine  (intracellular)
   Genes: RPL_03910 or RPL_01955 or RPL_01960 or RPL_04305 or RPL_06815

10. pyruvate:ferredoxin 2-oxidoreductase (CoA-acetylating) (MNXR56605_i), EC 1.2.7.-, 1.2.7.1
   H(+) + CO(2) + reduced ferredoxin + acetyl-CoA(4-) <-> CoA + oxidized ferredoxin + pyruvate  (intracellular)
   Genes: RPL_01955 or RPL_01960 or RPL_03910 or RPL_04305 or RPL_06815

11. ATP:pyruvate,phosphate phosphotransferase (MNXR4389_i), EC 2.7.9.1
   pyruvate + ATP + phosphate <-> H(+) + diphosphate(3-) + AMP + phosphoenolpyruvate  (intracellular)
   Genes: RPL_03825

12. ATP:pyruvate 2-O-phosphotransferase (MNXR4545_i), EC 2.7.1.40
   pyruvate + ATP <-> H(+) + ADP + phosphoenolpyruvate  (intracellular)
   Genes: RPL_00500

13. Acetyl-CoA:formate C-acetyltransferase (MNXR4175_i), EC 1.97.1.4, 2.3.1.54
   CoA + pyruvate <-> acetyl-CoA(4-) + formate  (intracellular)
   Genes: RPL_01955 or RPL_01960 or RPL_03910 or RPL_04305 or RPL_06815

14. (S)-malate:NADP+ oxidoreductase (MNXR3468_i), EC 1.1.1.299, 1.1.1.82
   H(+) + oxaloacetate + NADPH <-> NADP(+) + (S)-malate  (intracellular)
   Genes: RPL_02920